Vitamin B2 metabolism in Oribacterium sinus F0268
Subsystem of AGORA 1.03 Oribacterium sinus F0268, a genome-scale metabolic model of Oribacterium sinus F0268. It holds 4 reactions and 4 genes.

1. diaminohydroxyphosphoribosylaminopyrimidine deaminase
   2,5-Diamino-6-hydroxy-4-(5-phosphoribosylamino)-pyrimidine + Water + proton => 5-Amino-6-(5-phosphoribosylamino)uracil + Ammonium  (cytosol)
   Genes: g.2530.peg.721 or g.2530.peg.2175

2. flavin reductase (NAD), EC 1.5.1.36, 1.5.1.41
   proton + Nicotinamide adenine dinucleotide - reduced + Riboflavin => Nicotinamide adenine dinucleotide + Reduced riboflavin  (cytosol)
   Genes: g.2530.peg.1491

3. Riboflavin Kinase, EC 2.7.1.26
   ATP + Riboflavin => ADP + FMN + proton  (cytosol)
   Genes: 585501.3.peg.394

4. FMN Adenylyltransferase, EC 2.7.7.2
   ATP + FMN + proton => Flavin adenine dinucleotide oxidized + Diphosphate  (cytosol)
   Genes: 585501.3.peg.394

Genes: g.2530.peg.721, g.2530.peg.2175, g.2530.peg.1491, 585501.3.peg.394